Cardiolipin Biosynthesis CL(10:0/i-16:0/a-17:0/18:2(9Z,11Z)) (SMP0181766, PW183458)

Organism: Homo sapiens
Category: Metabolic

Description:
Cardiolipin (CL) is an important component of the inner mitochondrial membrane where it constitutes about 20% of the total lipid composition. It is essential for the optimal function of numerous enzymes that are involved in mitochondrial energy metabolism (Wikipedia). Cardiolipin biosynthesis occurs mainly in the mitochondria, but there also exists an alternative synthesis route for CDP-diacylglycerol that takes place in the endoplasmic reticulum. This second route may supplement this pathway. All membrane-localized enzymes are coloured dark green in the image. First, dihydroxyacetone phosphate (or glycerone phosphate) from glycolysis is used by the cytosolic enzyme glycerol-3-phosphate dehydrogenase [NAD(+)] to synthesize sn-glycerol 3-phosphate. Second, the mitochondrial outer membrane enzyme glycerol-3-phosphate acyltransferase esterifies an acyl-group to the sn-1 position of sn-glycerol 3-phosphate to form 1-acyl-sn-glycerol 3-phosphate (lysophosphatidic acid or LPA). Third, the enzyme 1-acyl-sn-glycerol-3-phosphate acyltransferase converts LPA into phosphatidic acid (PA or 1,2-diacyl-sn-glycerol 3-phosphate) by esterifying an acyl-group to the sn-2 position of the glycerol backbone. PA is then transferred to the inner mitochondrial membrane to continue cardiolipin synthesis. Fourth, magnesium-dependent phosphatidate cytidylyltransferase catalyzes the conversion of PA into CDP-diacylglycerol. Fifth, CDP-diacylglycerol--glycerol-3-phosphate 3-phosphatidyltransferase synthesizes phosphatidylglycerophosphate (PGP). Sixth, phosphatidylglycerophosphatase and protein-tyrosine phosphatase dephosphorylates PGP to form phosphatidylglycerol (PG). Last, cardiolipin synthase catalyzes the synthesis of cardiolipin by transferring a phosphatidyl group from a second CDP-diacylglycerol to PG. It requires a divalent metal cation cofactor.

Reactions among these elements:
1. Dihydroxyacetone phosphate + NADH => Glycerol 3-phosphate + NAD; catalyst: Glycerol-3-phosphate dehydrogenase [NAD(+)], cytoplasmic (GPD1)
2. Decanoyl-CoA + Glycerol 3-phosphate => Coenzyme A + LysoPA(10:0/0:0); catalyst: Glycerol-3-phosphate acyltransferase (GPAM), glycerol-3-phosphate acyltransferase
3. LysoPA(10:0/0:0) + Isohexadecanoyl-CoA => Coenzyme A + PA(10:0/i-16:0); catalyst: 1-Acyl-sn-glycerol-3-phosphate acyltransferase epsilon

Proteins:
Glycerol-3-phosphate dehydrogenase [NAD(+)], cytoplasmic (GPD1, P21695); 1-Acyl-sn-glycerol-3-phosphate acyltransferase epsilon (AGPAT5, Q9NUQ2); Phosphatidate cytidylyltransferase 2 (CDS2, O95674); CDP-diacylglycerol--glycerol-3-phosphate 3-phosphatidyltransferase, mitochondrial (PGS1, Q32NB8); Phosphatidylglycerophosphatase and protein-tyrosine phosphatase 1 (PTPMT1, Q8WUK0); Cardiolipin synthase (CRLS1, Q9UJA2); Glycerol-3-phosphate acyltransferase

Genes in the diagram:
GPAM

Metabolites:
CDP-DG(a-17:0/18:2(9Z,11Z)); Coenzyme A; Cytidine monophosphate; Cytidine triphosphate; Decanoyl-CoA; Dihydroxyacetone phosphate; Glycerol 3-phosphate; Hydrogen Ion; Isohexadecanoyl-CoA; LysoPA(10:0/0:0); NAD; NADH; PA(10:0/i-16:0); PG(16:0/16:0); Phosphate; Pyrophosphate; Water

References:
PMID 16678169, PMID 21173190, PMID 22409430, PMID 18238778, PMID 16460752, PMID 24549054, PMID 7772607, PMID 14702039, PMID 17974005